A KEGG organism pathway
Organism: Edwardsiella sp. LADL05-105 (Prokaryotes > Bacteria > Enterobacteria > Edwardsiella) (part 3 of 8)
Derived from the reference map by orthology, which does not show that the pathway is active here.

## Reaction sequence 21
2) 2-Dehydro-3-deoxy-D-arabino-heptonate 7-phosphate <=> 3-Dehydroquinate. 2-Dehydro-3-deoxy-D-arabino-heptonate 7-phosphate <=> 3-Dehydroquinate + Orthophosphate (R03083, EC 4.2.3.4). Catalysed by 3-dehydroquinate synthase: aroB (AAZ33_17030).
3) 3-Dehydroquinate <=> 3-Dehydroshikimate. 3-Dehydroquinate <=> 3-Dehydroshikimate + H2O (R03084, EC 4.2.1.10). Catalysed by 3-dehydroquinate dehydratase II: aroQ (AAZ33_16300).
4) 3-Dehydroshikimate <=> Shikimate. Shikimate + NADP+ <=> 3-Dehydroshikimate + NADPH + H+ (R02413, EC 1.1.1.25). Catalysed by shikimate dehydrogenase: aroE (AAZ33_16695).
5) Shikimate <=> Shikimate 3-phosphate. ATP + Shikimate <=> ADP + Shikimate 3-phosphate (R02412, EC 2.7.1.71). Catalysed by shikimate kinase: aroK (AAZ33_17035).
6) Shikimate 3-phosphate <=> 5-O-(1-Carboxyvinyl)-3-phosphoshikimate. Phosphoenolpyruvate + Shikimate 3-phosphate <=> Orthophosphate + 5-O-(1-Carboxyvinyl)-3-phosphoshikimate (R03460, EC 2.5.1.19). Catalysed by 3-phosphoshikimate 1-carboxyvinyltransferase: aroA (AAZ33_11435).
7) 5-O-(1-Carboxyvinyl)-3-phosphoshikimate <=> Chorismate. 5-O-(1-Carboxyvinyl)-3-phosphoshikimate <=> Chorismate + Orthophosphate (R01714, EC 4.2.3.5). Catalysed by chorismate synthase: aroC (AAZ33_12760).

## Reaction sequence 22
1) D-Erythrose 4-phosphate <=> 4-Phospho-D-erythronate. D-Erythrose 4-phosphate + NAD+ + H2O <=> 4-Phospho-D-erythronate + NADH + H+ (R01825, EC 1.2.1.72). Catalysed by D-erythrose 4-phosphate dehydrogenase: epd (AAZ33_15700).
2) 4-Phospho-D-erythronate <=> 2-Oxo-3-hydroxy-4-phosphobutanoate. 4-Phospho-D-erythronate + NAD+ <=> 2-Oxo-3-hydroxy-4-phosphobutanoate + NADH + H+ (R04210, EC 1.1.1.290). Catalysed by erythronate-4-phosphate dehydrogenase: pdxB (AAZ33_12605).
3) 2-Oxo-3-hydroxy-4-phosphobutanoate <=> O-Phospho-4-hydroxy-L-threonine. O-Phospho-4-hydroxy-L-threonine + 2-Oxoglutarate <=> 2-Oxo-3-hydroxy-4-phosphobutanoate + L-Glutamate (R05085, EC 2.6.1.52). Catalysed by phosphoserine aminotransferase: serC (AAZ33_11445).
4) O-Phospho-4-hydroxy-L-threonine <=> 2-Amino-3-oxo-4-phosphonooxybutyrate. O-Phospho-4-hydroxy-L-threonine + NAD+ <=> 2-Amino-3-oxo-4-phosphonooxybutyrate + NADH + H+ (R05681, EC 1.1.1.262). Catalysed by 4-hydroxythreonine-4-phosphate dehydrogenase: pdxA (AAZ33_02845).
5) 2-Amino-3-oxo-4-phosphonooxybutyrate <=> 3-Amino-2-oxopropyl phosphate. 2-Amino-3-oxo-4-phosphonooxybutyrate <=> 3-Amino-2-oxopropyl phosphate + CO2 (R07406, EC 1.1.1.262). Catalysed by 4-hydroxythreonine-4-phosphate dehydrogenase: pdxA.
6) 3-Amino-2-oxopropyl phosphate <=> Pyridoxine phosphate. 3-Amino-2-oxopropyl phosphate + 1-Deoxy-D-xylulose 5-phosphate <=> Pyridoxine phosphate + Orthophosphate + 2 H2O (R05838, EC 2.6.99.2). Catalysed by pyridoxine 5-phosphate synthase: pdxJ (AAZ33_14345).
7) Pyridoxine phosphate <=> Pyridoxal phosphate. Pyridoxine phosphate + Oxygen <=> Hydrogen peroxide + Pyridoxal phosphate (R00278, EC 1.4.3.5). Catalysed by pyridoxamine 5'-phosphate oxidase: pdxH (AAZ33_08740).

## Reaction sequence 23
1) D-Fructose 6-phosphate <=> D-Glucosamine 6-phosphate. L-Glutamine + D-Fructose 6-phosphate <=> L-Glutamate + D-Glucosamine 6-phosphate (R00768, EC 2.6.1.16). Catalysed by glutamine---fructose-6-phosphate transaminase (isomerizing): glmS (AAZ33_18350).
2) D-Glucosamine 6-phosphate <=> alpha-D-Glucosamine 1-phosphate. alpha-D-Glucosamine 1-phosphate <=> D-Glucosamine 6-phosphate (R02060, EC 5.4.2.10). Catalysed by phosphoglucosamine mutase: glmM (AAZ33_01845).
3) alpha-D-Glucosamine 1-phosphate <=> N-Acetyl-alpha-D-glucosamine 1-phosphate. Acetyl-CoA + alpha-D-Glucosamine 1-phosphate <=> CoA + N-Acetyl-alpha-D-glucosamine 1-phosphate (R05332, EC 2.3.1.157). Catalysed by bifunctional UDP-N-acetylglucosamine pyrophosphorylase / glucosamine-1-phosphate N-acetyltransferase: glmU (AAZ33_18345).
4) N-Acetyl-alpha-D-glucosamine 1-phosphate <=> UDP-N-acetyl-alpha-D-glucosamine. UTP + N-Acetyl-alpha-D-glucosamine 1-phosphate <=> Diphosphate + UDP-N-acetyl-alpha-D-glucosamine (R00416, EC 2.7.7.23). Catalysed by bifunctional UDP-N-acetylglucosamine pyrophosphorylase / glucosamine-1-phosphate N-acetyltransferase: glmU.
5) UDP-N-acetyl-alpha-D-glucosamine <=> UDP-N-acetyl-3-(1-carboxyvinyl)-D-glucosamine. Phosphoenolpyruvate + UDP-N-acetyl-alpha-D-glucosamine <=> UDP-N-acetyl-3-(1-carboxyvinyl)-D-glucosamine + Orthophosphate (R00660, EC 2.5.1.7). Catalysed by UDP-N-acetylglucosamine 1-carboxyvinyltransferase: murA (AAZ33_02395).
6) UDP-N-acetyl-3-(1-carboxyvinyl)-D-glucosamine <=> UDP-N-acetylmuramate. UDP-N-acetylmuramate + NAD+ <=> UDP-N-acetyl-3-(1-carboxyvinyl)-D-glucosamine + NADH + H+ (R03191, EC 1.3.1.98). Catalysed by UDP-N-acetylmuramate dehydrogenase: murB (AAZ33_00715). Alternatively: UDP-N-acetylmuramate + NADP+ <=> UDP-N-acetyl-3-(1-carboxyvinyl)-D-glucosamine + NADPH + H+ (R03192, EC 1.3.1.98). Catalysed by UDP-N-acetylmuramate dehydrogenase: murB.

## Reaction sequence 24
1) L-Glutamine <=> Carbamoyl phosphate. 2 ATP + L-Glutamine + HCO3- + H2O <=> 2 ADP + Orthophosphate + L-Glutamate + Carbamoyl phosphate (R00575, EC 6.3.5.5). Catalysed by carbamoyl-phosphate synthase large subunit: carB (AAZ33_02810); carbamoyl-phosphate synthase small subunit: carA (AAZ33_02805).
2) Carbamoyl phosphate <=> N-Carbamoyl-L-aspartate. Carbamoyl phosphate + L-Aspartate <=> Orthophosphate + N-Carbamoyl-L-aspartate (R01397, EC 2.1.3.2). Catalysed by aspartate carbamoyltransferase catalytic subunit: pyrB (AAZ33_16210); aspartate carbamoyltransferase regulatory subunit: pyrI (AAZ33_16205).
3) N-Carbamoyl-L-aspartate <=> (S)-Dihydroorotate. (S)-Dihydroorotate + H2O <=> N-Carbamoyl-L-aspartate (R01993, EC 3.5.2.3). Catalysed by dihydroorotase: pyrC (AAZ33_11185).
4) (S)-Dihydroorotate <=> Orotate. (S)-Dihydroorotate + Quinone <=> Orotate + Hydroquinone (R01868, EC 1.3.5.2). Catalysed by dihydroorotate dehydrogenase: pyrD (AAZ33_06460).
5) Orotate + 5-Phospho-alpha-D-ribose 1-diphosphate <=> Orotidine 5'-phosphate. Orotidine 5'-phosphate + Diphosphate <=> Orotate + 5-Phospho-alpha-D-ribose 1-diphosphate (R01870, EC 2.4.2.10). Catalysed by orotate phosphoribosyltransferase: pyrE (AAZ33_00185).
6) Orotidine 5'-phosphate <=> UMP. Orotidine 5'-phosphate <=> UMP + CO2 (R00965, EC 4.1.1.23). Catalysed by orotidine-5'-phosphate decarboxylase: pyrF (AAZ33_11050).

## Reaction sequence 25
1) UDP-glucose <=> UDP-glucuronate. UDP-glucose + H2O + 2 NAD+ <=> UDP-glucuronate + 2 NADH + 2 H+ (R00286, EC 1.1.1.22). Catalysed by UDPglucose 6-dehydrogenase: ugd (AAZ33_06200).
2) UDP-glucuronate <=> UDP-L-Ara4O. UDP-glucuronate + NAD+ <=> UDP-L-Ara4O + CO2 + NADH + H+ (R07658, EC 1.1.1.305). Catalysed by UDP-4-amino-4-deoxy-L-arabinose formyltransferase / UDP-glucuronic acid dehydrogenase (UDP-4-keto-hexauronic acid decarboxylating): arnA (AAZ33_06730).
3) UDP-L-Ara4O <=> UDP-L-Ara4N. UDP-L-Ara4O + L-Glutamate <=> UDP-L-Ara4N + 2-Oxoglutarate (R07659, EC 2.6.1.87). Catalysed by UDP-4-amino-4-deoxy-L-arabinose-oxoglutarate aminotransferase: arnB (AAZ33_06720).
4) UDP-L-Ara4N <=> UDP-L-Ara4FN. 10-Formyltetrahydrofolate + UDP-L-Ara4N <=> Tetrahydrofolate + UDP-L-Ara4FN (R07660, EC 2.1.2.13). Catalysed by UDP-4-amino-4-deoxy-L-arabinose formyltransferase / UDP-glucuronic acid dehydrogenase (UDP-4-keto-hexauronic acid decarboxylating): arnA.
5) UDP-L-Ara4FN <=> Undecaprenyl phosphate alpha-L-Ara4FN. UDP-L-Ara4FN + di-trans,poly-cis-Undecaprenyl phosphate <=> Undecaprenyl phosphate alpha-L-Ara4FN + UDP (R07661, EC 2.4.2.53). Catalysed by undecaprenyl-phosphate 4-deoxy-4-formamido-L-arabinose transferase: arnC (AAZ33_06725).
6) Undecaprenyl phosphate alpha-L-Ara4FN <=> Undecaprenyl phosphate alpha-L-Ara4N. Undecaprenyl phosphate alpha-L-Ara4FN + H2O <=> Undecaprenyl phosphate alpha-L-Ara4N + Formate (R07662, EC 3.5.1.-). Catalysed by undecaprenyl phosphate-alpha-L-ara4FN deformylase: AAZ33_06735.

## Reaction sequence 26
1) UDP <=> dUDP. Reaction R02018 (nrdA, nrdB), as in step 7 of reaction sequence 17.
2) dUDP <=> dUTP. Reaction R02331 (ndk), as in step 8 of reaction sequence 17.
3) dUTP <=> dUMP. dUTP + H2O <=> dUMP + Diphosphate (R02100, EC 3.6.1.23). Catalysed by dUTP diphosphatase: dut (AAZ33_00195).
4) dUMP <=> dTMP. dUMP + 5,10-Methylenetetrahydrofolate <=> Dihydrofolate + dTMP (R02101, EC 2.1.1.45). Catalysed by thymidylate synthase: thyA (AAZ33_03325), AAZ33_05180.
5) dTMP <=> dTDP. ATP + dTMP <=> ADP + dTDP (R02094, EC 2.7.4.9). Catalysed by dTMP kinase: tmk (AAZ33_11100).
6) dTDP <=> dTTP. ATP + dTDP <=> ADP + dTTP (R02093, EC 2.7.4.6). Catalysed by nucleoside-diphosphate kinase: ndk.

## Reaction sequence 27 (genes listed for only part of it)
1) AMP <=> IMP. Reaction R00181. No gene is listed for this step.
2) IMP <=> Inosine. IMP + H2O <=> Inosine + Orthophosphate (R01126, EC 3.1.3.5, 3.1.3.-). Catalysed by 5'-nucleotidase: AAZ33_13850; 5'/3'-nucleotidase: surE (AAZ33_15315); 5'-nucleotidase / UDP-sugar diphosphatase: ushA (AAZ33_05410); GMP/IMP 5'-nucleotidase: yrfG (AAZ33_17080).
3) From the substrate of step 1: AMP <=> Adenosine. AMP + H2O <=> Adenosine + Orthophosphate (R00183, EC 3.1.3.5). Catalysed by 5'-nucleotidase: AAZ33_13850; 5'/3'-nucleotidase: surE; 5'-nucleotidase / UDP-sugar diphosphatase: ushA.
4) Adenosine <=> Inosine. Adenosine + H2O <=> Inosine + Ammonia (R01560, EC 3.5.4.4). Catalysed by adenosine deaminase: add (AAZ33_08825); purine-nucleoside/S-methyl-5'-thioadenosine phosphorylase / adenosine deaminase: pgeF (AAZ33_15075).
5) Inosine <=> Hypoxanthine. Inosine + Orthophosphate <=> Hypoxanthine + alpha-D-Ribose 1-phosphate (R01863, EC 2.4.2.1). Catalysed by purine-nucleoside phosphorylase: xapA (AAZ33_10215), xapA (AAZ33_14670); purine-nucleoside phosphorylase: deoD (AAZ33_02290); purine-nucleoside/S-methyl-5'-thioadenosine phosphorylase / adenosine deaminase: pgeF; purine/pyrimidine-nucleoside phosphorylase: ppnP (AAZ33_05565).
6) Hypoxanthine <=> Xanthine. Hypoxanthine + NAD+ + H2O <=> Xanthine + NADH + H+ (R01768, EC 1.17.1.4). Catalysed by xanthine dehydrogenase molybdenum-binding subunit: xdhA (AAZ33_02795); xanthine dehydrogenase FAD-binding subunit: xdhB (AAZ33_02790); xanthine dehydrogenase iron-sulfur-binding subunit: xdhC (AAZ33_02785).
7) Xanthine <=> Urate. Xanthine + NAD+ + H2O <=> Urate + NADH + H+ (R02103, EC 1.17.1.4). Catalysed by xanthine dehydrogenase molybdenum-binding subunit: xdhA; xanthine dehydrogenase FAD-binding subunit: xdhB; xanthine dehydrogenase iron-sulfur-binding subunit: xdhC.

## Reaction sequence 28
1) L-Glutamate <=> N-Acetyl-L-glutamate. Acetyl-CoA + L-Glutamate <=> CoA + N-Acetyl-L-glutamate (R00259, EC 2.3.1.1). Catalysed by amino-acid N-acetyltransferase: argA (AAZ33_03370).
2) N-Acetyl-L-glutamate <=> N-Acetyl-L-glutamate 5-phosphate. ATP + N-Acetyl-L-glutamate <=> ADP + N-Acetyl-L-glutamate 5-phosphate (R02649, EC 2.7.2.8). Catalysed by acetylglutamate kinase: argB (AAZ33_18055).
3) N-Acetyl-L-glutamate 5-phosphate <=> N-Acetyl-L-glutamate 5-semialdehyde. N-Acetyl-L-glutamate 5-semialdehyde + Orthophosphate + NADP+ <=> N-Acetyl-L-glutamate 5-phosphate + NADPH + H+ (R03443, EC 1.2.1.38). Catalysed by N-acetyl-gamma-glutamyl-phosphate reductase: argC (AAZ33_18060).
4) N-Acetyl-L-glutamate 5-semialdehyde <=> N-Acetylornithine. N-Acetylornithine + 2-Oxoglutarate <=> N-Acetyl-L-glutamate 5-semialdehyde + L-Glutamate (R02283, EC 2.6.1.11). Catalysed by acetylornithine/N-succinyldiaminopimelate aminotransferase: AAZ33_16970.
5) N-Acetylornithine <=> L-Ornithine. N-Acetylornithine + H2O <=> Acetate + L-Ornithine (R00669, EC 3.5.1.16). Catalysed by acetylornithine deacetylase: argE (AAZ33_18065).

## Reaction sequence 29
1) IMP <=> Xanthosine 5'-phosphate. IMP + NAD+ + H2O <=> Xanthosine 5'-phosphate + NADH + H+ (R01130, EC 1.1.1.205). Catalysed by IMP dehydrogenase: guaB (AAZ33_14830).
2) Xanthosine 5'-phosphate <=> GMP. ATP + Xanthosine 5'-phosphate + Ammonia <=> AMP + Diphosphate + GMP (R01230, EC 6.3.5.2). Catalysed by GMP synthase (glutamine-hydrolysing): guaA (AAZ33_14825). Alternatively: ATP + Xanthosine 5'-phosphate + L-Glutamine + H2O <=> AMP + Diphosphate + GMP + L-Glutamate (R01231, EC 6.3.5.2). Catalysed by GMP synthase (glutamine-hydrolysing): guaA.
3) GMP <=> GDP. ATP + GMP <=> ADP + GDP (R00332, EC 2.7.4.8). Catalysed by guanylate kinase: gmk (AAZ33_00165).
4) GDP <=> GTP. ATP + GDP <=> ADP + GTP (R00330, EC 2.7.4.6). Catalysed by nucleoside-diphosphate kinase: ndk.

## Reaction sequence 30
1) UMP <=> UDP. ATP + UMP <=> ADP + UDP (R00158, EC 2.7.4.22). Catalysed by uridylate kinase: pyrH (AAZ33_03495).
2) UDP <=> UTP. ATP + UDP <=> ADP + UTP (R00156, EC 2.7.4.6). Catalysed by nucleoside-diphosphate kinase: ndk.
3) UTP <=> CTP. ATP + UTP + Ammonia <=> ADP + Orthophosphate + CTP (R00571, EC 6.3.4.2). Catalysed by CTP synthase: pyrG (AAZ33_14315). Alternatively: ATP + UTP + L-Glutamine + H2O <=> ADP + Orthophosphate + CTP + L-Glutamate (R00573, EC 6.3.4.2). Catalysed by CTP synthase: pyrG.
4) CTP <=> CDP. ATP + CDP <=> ADP + CTP (R00570, EC 2.7.4.6). Catalysed by nucleoside-diphosphate kinase: ndk.

## Reaction sequence 31
1) D-Glucuronate <=> D-Fructuronate (R01482, EC 5.3.1.12). Catalysed by glucuronate isomerase: uxaC (AAZ33_02015).
2) D-Fructuronate <=> D-Mannonate. D-Mannonate + NAD+ <=> D-Fructuronate + NADH + H+ (R02454, EC 1.1.1.57). Catalysed by fructuronate reductase: AAZ33_11995.
3) D-Mannonate <=> 2-Dehydro-3-deoxy-D-gluconate. D-Mannonate <=> 2-Dehydro-3-deoxy-D-gluconate + H2O (R05606, EC 4.2.1.8). Catalysed by mannonate dehydratase: uxuA (AAZ33_11990).
4) 2-Dehydro-3-deoxy-D-gluconate <=> 2-Dehydro-3-deoxy-6-phospho-D-gluconate. ATP + 2-Dehydro-3-deoxy-D-gluconate <=> ADP + 2-Dehydro-3-deoxy-6-phospho-D-gluconate (R01541, EC 2.7.1.45). Catalysed by 2-dehydro-3-deoxygluconokinase: AAZ33_17585.
5) 2-Dehydro-3-deoxy-6-phospho-D-gluconate <=> Pyruvate + D-Glyceraldehyde 3-phosphate. 2-Dehydro-3-deoxy-6-phospho-D-gluconate <=> D-Glyceraldehyde 3-phosphate + Pyruvate (R05605, EC 4.1.2.14). Catalysed by 2-dehydro-3-deoxyphosphogluconate aldolase / (4S)-4-hydroxy-2-oxoglutarate aldolase: AAZ33_07550.

## Reaction sequence 32
1) Sedoheptulose 7-phosphate <=> D-glycero-beta-D-manno-Heptose 7-phosphate (R05645, EC 5.3.1.28). Catalysed by D-sedoheptulose 7-phosphate isomerase: lpcA (AAZ33_03695).
2) D-glycero-beta-D-manno-Heptose 7-phosphate <=> D-glycero-beta-D-manno-Heptose 1,7-bisphosphate. ATP + D-glycero-beta-D-manno-Heptose 7-phosphate <=> ADP + D-glycero-beta-D-manno-Heptose 1,7-bisphosphate (R05646, EC 2.7.1.167). Catalysed by D-beta-D-heptose 7-phosphate kinase / D-beta-D-heptose 1-phosphate adenosyltransferase: hldE (AAZ33_02180).
3) D-glycero-beta-D-manno-Heptose 1,7-bisphosphate <=> D-glycero-beta-D-manno-Heptose 1-phosphate. D-glycero-beta-D-manno-Heptose 1,7-bisphosphate + H2O <=> D-glycero-beta-D-manno-Heptose 1-phosphate + Orthophosphate (R05647, EC 3.1.3.82). Catalysed by D-glycero-D-manno-heptose 1,7-bisphosphate phosphatase: gmhB (AAZ33_02610).
4) D-glycero-beta-D-manno-Heptose 1-phosphate <=> ADP-D-glycero-beta-D-manno-heptose. ATP + D-glycero-beta-D-manno-Heptose 1-phosphate <=> Diphosphate + ADP-D-glycero-beta-D-manno-heptose (R05644, EC 2.7.7.70). Catalysed by D-beta-D-heptose 7-phosphate kinase / D-beta-D-heptose 1-phosphate adenosyltransferase: hldE.
5) ADP-D-glycero-beta-D-manno-heptose <=> ADP-L-glycero-beta-D-manno-heptose (R05176, EC 5.1.3.20). Catalysed by ADP-L-glycero-D-manno-heptose 6-epimerase: rfaD (AAZ33_00285).

## Reaction sequence 33
1) L-Valine <=> 3-Methyl-2-oxobutanoic acid. Reaction R01214 (AAZ33_00320), as in step 5 of reaction sequence 6.
2) 3-Methyl-2-oxobutanoic acid <=> 2-Dehydropantoate. 5,10-Methylenetetrahydrofolate + 3-Methyl-2-oxobutanoic acid + H2O <=> Tetrahydrofolate + 2-Dehydropantoate (R01226, EC 2.1.2.11). Catalysed by 3-methyl-2-oxobutanoate hydroxymethyltransferase: panB (AAZ33_03255).
3) 2-Dehydropantoate <=> (R)-Pantoate. (R)-Pantoate + NADP+ <=> 2-Dehydropantoate + NADPH + H+ (R02472, EC 1.1.1.169). Catalysed by 2-dehydropantoate 2-reductase: panE (AAZ33_05195).
4) New starting compound: L-Aspartate <=> beta-Alanine. L-Aspartate <=> beta-Alanine + CO2 (R00489, EC 4.1.1.11, 4.1.1.15). Catalysed by aspartate 1-decarboxylase: panD (AAZ33_03245); glutamate decarboxylase: AAZ33_15275.
5) (R)-Pantoate + beta-Alanine <=> Pantothenate. ATP + (R)-Pantoate + beta-Alanine <=> AMP + Diphosphate + Pantothenate (R02473, EC 6.3.2.1). Catalysed by pantoate--beta-alanine ligase: panC (AAZ33_03250).

## Reaction sequence 34
1) Pantothenate <=> D-4'-Phosphopantothenate. ATP + Pantothenate <=> ADP + D-4'-Phosphopantothenate (R03018, EC 2.7.1.33). Catalysed by type I pantothenate kinase: coaA (AAZ33_00725).
2) D-4'-Phosphopantothenate <=> (R)-4'-Phosphopantothenoyl-L-cysteine. CTP + D-4'-Phosphopantothenate + L-Cysteine <=> CMP + Diphosphate + (R)-4'-Phosphopantothenoyl-L-cysteine (R04231, EC 6.3.2.5). Catalysed by phosphopantothenoylcysteine decarboxylase / phosphopantothenate---cysteine ligase: coaBC (AAZ33_00200).
3) (R)-4'-Phosphopantothenoyl-L-cysteine <=> Pantetheine 4'-phosphate. (R)-4'-Phosphopantothenoyl-L-cysteine <=> Pantetheine 4'-phosphate + CO2 (R03269, EC 4.1.1.36). Catalysed by phosphopantothenoylcysteine decarboxylase / phosphopantothenate---cysteine ligase: coaBC.
4) Pantetheine 4'-phosphate <=> Dephospho-CoA. ATP + Pantetheine 4'-phosphate <=> Diphosphate + Dephospho-CoA (R03035, EC 2.7.7.3). Catalysed by pantetheine-phosphate adenylyltransferase: coaD (AAZ33_00225).
5) Dephospho-CoA <=> CoA. ATP + Dephospho-CoA <=> ADP + CoA (R00130, EC 2.7.1.24). Catalysed by dephospho-CoA kinase: coaE (AAZ33_03085).

## Reaction sequence 35
1) Pimeloyl-[acyl-carrier protein] <=> 8-Amino-7-oxononanoate. Pimeloyl-[acyl-carrier protein] + L-Alanine <=> 8-Amino-7-oxononanoate + Acyl-carrier protein + CO2 (R10124, EC 2.3.1.47). Catalysed by 8-amino-7-oxononanoate synthase: bioF (AAZ33_13455).
2) New starting compound: Pimeloyl-CoA <=> 8-Amino-7-oxononanoate. Pimeloyl-CoA + L-Alanine <=> 8-Amino-7-oxononanoate + CoA + CO2 (R03210, EC 2.3.1.47). Catalysed by 8-amino-7-oxononanoate synthase: bioF.
3) 8-Amino-7-oxononanoate <=> 7,8-Diaminononanoate. S-Adenosyl-L-methionine + 8-Amino-7-oxononanoate <=> S-Adenosyl-4-methylthio-2-oxobutanoate + 7,8-Diaminononanoate (R03231, EC 2.6.1.62). Catalysed by adenosylmethionine---8-amino-7-oxononanoate aminotransferase: bioA (AAZ33_13465).
4) 7,8-Diaminononanoate <=> Dethiobiotin. ATP + 7,8-Diaminononanoate + CO2 <=> ADP + Orthophosphate + Dethiobiotin (R03182, EC 6.3.3.3). Catalysed by dethiobiotin synthetase: bioD (AAZ33_08870), bioD (AAZ33_13445).
5) Dethiobiotin <=> Biotin. Dethiobiotin + Sulfur donor + 2 S-Adenosyl-L-methionine + 2 e- + 2 H+ <=> Biotin + 2 L-Methionine + 2 5'-Deoxyadenosine (R01078, EC 2.8.1.6). Catalysed by biotin synthase: bioB (AAZ33_13460).

## Reaction sequence 36
1) 3,4-Dihydroxyphenylacetate <=> 2-Hydroxy-5-carboxymethylmuconate semialdehyde. 3,4-Dihydroxyphenylacetate + Oxygen <=> 2-Hydroxy-5-carboxymethylmuconate semialdehyde (R03303, EC 1.13.11.15). Catalysed by 3,4-dihydroxyphenylacetate 2,3-dioxygenase: hpaD (AAZ33_06670).
2) 2-Hydroxy-5-carboxymethylmuconate semialdehyde <=> 5-Carboxymethyl-2-hydroxymuconate. 2-Hydroxy-5-carboxymethylmuconate semialdehyde + NAD+ + H2O <=> 5-Carboxymethyl-2-hydroxymuconate + NADH + H+ (R04418, EC 1.2.1.60). Catalysed by 5-carboxymethyl-2-hydroxymuconic-semialdehyde dehydrogenase: hpaE (AAZ33_06665).
3) 5-Carboxymethyl-2-hydroxymuconate <=> 5-Carboxy-2-oxohept-3-enedioate (R04379, EC 5.3.3.10). Catalysed by 5-carboxymethyl-2-hydroxymuconate isomerase: AAZ33_06675.
4) 5-Carboxy-2-oxohept-3-enedioate <=> 2-Hydroxyhepta-2,4-dienedioate. 5-Carboxy-2-oxohept-3-enedioate <=> 2-Hydroxyhepta-2,4-dienedioate + CO2 (R04380, EC 4.1.1.68). Catalysed by 5-oxopent-3-ene-1,2,5-tricarboxylate decarboxylase / 2-hydroxyhepta-2,4-diene-1,7-dioate isomerase: AAZ33_06655, AAZ33_06660.
5) 2-Hydroxyhepta-2,4-dienedioate <=> 2-Oxohept-3-enedioate. 2-Oxohept-3-enedioate <=> 2-Hydroxyhepta-2,4-dienedioate (R04134, EC 5.3.3.-). Catalysed by 5-oxopent-3-ene-1,2,5-tricarboxylate decarboxylase / 2-hydroxyhepta-2,4-diene-1,7-dioate isomerase: AAZ33_06655, AAZ33_06660.

## Reaction sequence 37
1) Ascorbate <=> L-Ascorbate 6-phosphate. Protein N(pi)-phospho-L-histidine + Ascorbate <=> Protein histidine + L-Ascorbate 6-phosphate (R07671, EC 2.7.1.194). Catalysed by ascorbate PTS system EIIA or EIIAB component: AAZ33_16000, ulaC (AAZ33_17190); ascorbate PTS system EIIB component: AAZ33_16005, ulaB (AAZ33_17185); ascorbate PTS system EIIC component: AAZ33_16010, ulaA (AAZ33_17180).
2) L-Ascorbate 6-phosphate <=> 3-Dehydro-L-gulonate 6-phosphate. L-Ascorbate 6-phosphate + H2O <=> 3-Dehydro-L-gulonate 6-phosphate (R07677, EC 3.1.1.-). Catalysed by L-ascorbate 6-phosphate lactonase: ulaG (AAZ33_17175).
3) 3-Dehydro-L-gulonate 6-phosphate <=> L-Xylulose 5-phosphate. 3-Dehydro-L-gulonate 6-phosphate + H+ <=> L-Xylulose 5-phosphate + CO2 (R07125, EC 4.1.1.85). Catalysed by 3-dehydro-L-gulonate-6-phosphate decarboxylase: AAZ33_17195.
4) L-Xylulose 5-phosphate <=> L-Ribulose 5-phosphate. L-Ribulose 5-phosphate <=> L-Xylulose 5-phosphate (R03244, EC 5.1.3.22). Catalysed by L-ribulose-5-phosphate 3-epimerase: AAZ33_17200.
5) L-Ribulose 5-phosphate <=> D-Xylulose 5-phosphate (R05850, EC 5.1.3.4). Catalysed by L-ribulose-5-phosphate 4-epimerase: AAZ33_07325, AAZ33_17205.

## Reaction sequence 38
1) D-Galacturonate <=> D-Tagaturonate (R01983, EC 5.3.1.12). Catalysed by glucuronate isomerase: uxaC.
2) D-Tagaturonate <=> D-Altronate. D-Altronate + NAD+ <=> D-Tagaturonate + NADH + H+ (R02555, EC 1.1.1.58). Catalysed by tagaturonate reductase: AAZ33_02020.
3) D-Altronate <=> 2-Dehydro-3-deoxy-D-gluconate. D-Altronate <=> 2-Dehydro-3-deoxy-D-gluconate + H2O (R01540, EC 4.2.1.7). Catalysed by altronate hydrolase: AAZ33_02025.
4) 2-Dehydro-3-deoxy-D-gluconate <=> 2-Dehydro-3-deoxy-6-phospho-D-gluconate. Reaction R01541 (AAZ33_17585), as in step 4 of reaction sequence 31.
5) 2-Dehydro-3-deoxy-6-phospho-D-gluconate <=> Pyruvate + D-Glyceraldehyde 3-phosphate. Reaction R05605 (AAZ33_07550), as in step 5 of reaction sequence 31.

## Reaction sequence 39
1) IMP <=> N6-(1,2-Dicarboxyethyl)-AMP. GTP + IMP + L-Aspartate <=> GDP + Orthophosphate + N6-(1,2-Dicarboxyethyl)-AMP (R01135, EC 6.3.4.4). Catalysed by adenylosuccinate synthase: AAZ33_01630.
2) N6-(1,2-Dicarboxyethyl)-AMP <=> AMP. N6-(1,2-Dicarboxyethyl)-AMP <=> Fumarate + AMP (R01083, EC 4.3.2.2). Catalysed by adenylosuccinate lyase: purB.
3) AMP <=> ADP. ATP + AMP <=> 2 ADP (R00127, EC 2.7.4.3). Catalysed by adenylate kinase: adk (AAZ33_05375).
4) ADP <=> ATP. ATP + NDP <=> ADP + Nucleoside triphosphate (R00331, EC 2.7.4.6). Catalysed by nucleoside-diphosphate kinase: ndk.

## Reaction sequence 40
1) D-Ribulose 5-phosphate <=> D-Arabinose 5-phosphate. D-Arabinose 5-phosphate <=> D-Ribulose 5-phosphate (R01530, EC 5.3.1.13). Catalysed by arabinose-5-phosphate isomerase: kdsD (AAZ33_02355).
2) D-Arabinose 5-phosphate <=> 3-Deoxy-D-manno-octulosonate 8-phosphate. 3-Deoxy-D-manno-octulosonate 8-phosphate + Orthophosphate <=> Phosphoenolpyruvate + D-Arabinose 5-phosphate + H2O (R03254, EC 2.5.1.55). Catalysed by 2-dehydro-3-deoxyphosphooctonate aldolase (KDO 8-P synthase): kdsA (AAZ33_07300).
3) 3-Deoxy-D-manno-octulosonate 8-phosphate <=> 3-Deoxy-D-manno-octulosonate. 3-Deoxy-D-manno-octulosonate 8-phosphate + H2O <=> 3-Deoxy-D-manno-octulosonate + Orthophosphate (R03350, EC 3.1.3.45). Catalysed by 3-deoxy-D-manno-octulosonate 8-phosphate phosphatase (KDO 8-P phosphatase): kdsC (AAZ33_02350).
4) 3-Deoxy-D-manno-octulosonate <=> CMP-3-deoxy-D-manno-octulosonate. CTP + 3-Deoxy-D-manno-octulosonate <=> Diphosphate + CMP-3-deoxy-D-manno-octulosonate (R03351, EC 2.7.7.38). Catalysed by 3-deoxy-manno-octulosonate cytidylyltransferase (CMP-KDO synthetase): kdsB (AAZ33_11390).

## Reaction sequence 41
1) Tetrahydrofolate <=> 5,10-Methylenetetrahydrofolate. 5,10-Methylenetetrahydrofolate + Glycine + H2O <=> Tetrahydrofolate + L-Serine (R00945, EC 2.1.2.1). Catalysed by glycine hydroxymethyltransferase: AAZ33_14995.
2) 5,10-Methylenetetrahydrofolate <=> 5,10-Methenyltetrahydrofolate. 5,10-Methylenetetrahydrofolate + NADP+ <=> 5,10-Methenyltetrahydrofolate + NADPH (R01220, EC 1.5.1.5). Catalysed by methylenetetrahydrofolate dehydrogenase (NADP+) / methenyltetrahydrofolate cyclohydrolase: folD (AAZ33_14230).
3) 5,10-Methenyltetrahydrofolate <=> 10-Formyltetrahydrofolate. 5,10-Methenyltetrahydrofolate + H2O <=> 10-Formyltetrahydrofolate + H+ (R01655, EC 3.5.4.9). Catalysed by methylenetetrahydrofolate dehydrogenase (NADP+) / methenyltetrahydrofolate cyclohydrolase: folD.
4) 10-Formyltetrahydrofolate <=> Tetrahydrofolate. Tetrahydrofolate + Formate + ATP <=> ADP + Orthophosphate + 10-Formyltetrahydrofolate (R00943, EC 6.3.4.3). Catalysed by formate--tetrahydrofolate ligase: AAZ33_08810.

## Reaction sequence 42
1) Glycine + Lipoylprotein <=> [Protein]-S8-aminomethyldihydrolipoyllysine + CO2 (R03425, EC 1.4.4.2). Catalysed by glycine cleavage system P protein (glycine dehydrogenase): gcvP (AAZ33_15615).
2) [Protein]-S8-aminomethyldihydrolipoyllysine + Tetrahydrofolate <=> Dihydrolipoylprotein + 5,10-Methylenetetrahydrofolate + Ammonia (R04125, EC 2.1.2.10). Catalysed by glycine cleavage system T protein (aminomethyltransferase): gcvT (AAZ33_15625).
3) Dihydrolipoylprotein <=> Lipoylprotein. Dihydrolipoylprotein + NAD+ <=> Lipoylprotein + NADH + H+ (R03815, EC 1.8.1.4). Catalysed by dihydrolipoyl dehydrogenase: lpdA, AAZ33_18040.
4) From the substrate of step 2: Glycine + Tetrahydrofolate <=> Ammonia + 5,10-Methylenetetrahydrofolate. Glycine + Tetrahydrofolate + NAD+ <=> 5,10-Methylenetetrahydrofolate + Ammonia + CO2 + NADH + H+ (R01221, EC 1.4.1.27). Catalysed by glycine cleavage system P protein (glycine dehydrogenase): gcvP; dihydrolipoyl dehydrogenase: lpdA, AAZ33_18040; glycine cleavage system T protein (aminomethyltransferase): gcvT; glycine cleavage system H protein: gcvH (AAZ33_15620).

## Reaction sequence 43
1) D-Galactose <=> alpha-D-Galactose (R10619, EC 5.1.3.3). Catalysed by aldose 1-epimerase: AAZ33_01385, AAZ33_13475, galM (AAZ33_13550).
2) alpha-D-Galactose <=> alpha-D-Galactose 1-phosphate. ATP + alpha-D-Galactose <=> ADP + alpha-D-Galactose 1-phosphate (R01092, EC 2.7.1.6). Catalysed by galactokinase: galK (AAZ33_13545).
3) alpha-D-Galactose 1-phosphate + UDP-glucose <=> UDP-alpha-D-galactose + D-Glucose 1-phosphate. UDP-glucose + alpha-D-Galactose 1-phosphate <=> D-Glucose 1-phosphate + UDP-alpha-D-galactose (R00955, EC 2.7.7.12). Catalysed by UDPglucose--hexose-1-phosphate uridylyltransferase: galT (AAZ33_13540).
4) UDP-alpha-D-galactose <=> UDP-glucose. UDP-glucose <=> UDP-alpha-D-galactose (R00291, EC 5.1.3.2). Catalysed by UDP-glucose 4-epimerase: galE (AAZ33_06195), galE (AAZ33_13535).

## Reaction sequence 44
1) 3-Methyl-2-oxobutanoic acid + Acetyl-CoA <=> alpha-Isopropylmalate. alpha-Isopropylmalate + CoA <=> Acetyl-CoA + 3-Methyl-2-oxobutanoic acid + H2O (R01213, EC 2.3.3.13). Catalysed by 2-isopropylmalate synthase: leuA (AAZ33_02945).
2) alpha-Isopropylmalate => (2R,3S)-3-Isopropylmalate. alpha-Isopropylmalate <=> 2-Isopropylmaleate + H2O (R03968, EC 4.2.1.33). Catalysed by 3-isopropylmalate/(R)-2-methylmalate dehydratase large subunit: leuC (AAZ33_02935), AAZ33_10085; 3-isopropylmalate/(R)-2-methylmalate dehydratase small subunit: leuD (AAZ33_02930), AAZ33_10090. Then: (2R,3S)-3-Isopropylmalate <=> 2-Isopropylmaleate + H2O (R04001, EC 4.2.1.33). Catalysed by 3-isopropylmalate/(R)-2-methylmalate dehydratase large subunit: leuC, AAZ33_10085; 3-isopropylmalate/(R)-2-methylmalate dehydratase small subunit: leuD, AAZ33_10090.
3) (2R,3S)-3-Isopropylmalate <=> 4-Methyl-2-oxopentanoate. (2R,3S)-3-Isopropylmalate + NAD+ <=> (2S)-2-Isopropyl-3-oxosuccinate + NADH + H+ (R04426, EC 1.1.1.85). Catalysed by 3-isopropylmalate dehydrogenase: leuB (AAZ33_02940). Then: 4-Methyl-2-oxopentanoate + CO2 <=> (2S)-2-Isopropyl-3-oxosuccinate (R01652). Non-enzymatic.

## Reaction sequence 45 (genes listed for only part of it)
1) Acetyl-CoA <=> Malonyl-CoA. ATP + Acetyl-CoA + HCO3- <=> ADP + Orthophosphate + Malonyl-CoA (R00742, EC 6.4.1.2). Catalysed by acetyl-CoA carboxylase, biotin carboxylase subunit: accC (AAZ33_16310); acetyl-CoA carboxylase carboxyl transferase subunit alpha: accA (AAZ33_03565); acetyl-CoA carboxylase carboxyl transferase subunit beta: accD (AAZ33_12585); acetyl-CoA carboxylase biotin carboxyl carrier protein: accB (AAZ33_16305).
2) Malonyl-CoA <=> Malonyl-[acyl-carrier protein]. Malonyl-CoA + Acyl-carrier protein <=> CoA + Malonyl-[acyl-carrier protein] (R01626, EC 2.3.1.39). Catalysed by [acyl-carrier-protein] S-malonyltransferase: fabD (AAZ33_11130).
3) From the substrate of step 1: Acetyl-CoA <=> Acetyl-[acyl-carrier protein]. Reaction R01624. No gene is listed for this step.
4) Acetyl-[acyl-carrier protein] + Malonyl-[acyl-carrier protein] <=> Acetoacetyl-[acp]. Reaction R04355 (AAZ33_04400, fabB, AAZ33_04385, fabF), as in step 1 of reaction sequence 1.

This pathway is Metabolic pathways - Edwardsiella sp. LADL05-105.
KEGG pathway edl01100
